Cell wall in an organism or community that the file does not name
Subsystem of 1208_or_mb1_mdr_rdr_dp_mb2_lib_bz_fix (JorgeAEP/JorgeEspejel_MasterThesis), a genome-scale metabolic model of an organism or community that the file does not name. It holds 8 reactions and 1 gene.
The model file names no subsystems; reactions are grouped by the subsystem or pathway that their identifiers have in BiGG, VMH, KEGG or MetaCyc, so a group may be only a fragment of its pathway.

reaction | equation | compartment | EC | gene rule | PMID
LIPO1S24_BS: Lipoteichoic acid synthesis  n24   linked  glucose substituted | 2400 UDPglucose + 2400 CDPglycerol + Diglucosyl 1 2 diacylglycerol -> 2400 CMP + 4800 H+ + 2400 UDP + Lipoteichoic acid n24 linked glucose substituted | cytosol | - | - | -
LIPO2S24_BS: Lipoteichoic acid synthesis  n24   linked  N acetylglucosamine substituted | 2400 UDP-N-acetyl-D-glucosamine + 2400 CDPglycerol + Diglucosyl 1 2 diacylglycerol -> 2400 CMP + 4800 H+ + 2400 UDP + Lipoteichoic acid n24 linked N acetyl D glucosamine | cytosol | - | - | -
LIPO3S24_BS: Lipoteichoic acid synthesis  n24   unliked  D alanine substituted | 2400 D-Alanine + 2400 ATP + 2400 H2O + 2400 CDPglycerol + Diglucosyl 1 2 diacylglycerol -> 2400 AMP + 2400 CMP + 4800 H+ + 2400 Diphosphate + Lipoteichoic acid n24 linked D alanine substituted | cytosol | - | - | -
LIPO4S24_BS: Lipoteichoic acid synthesis  n24   linked  unsubstituted | 2400 CDPglycerol + Diglucosyl 1 2 diacylglycerol -> 2400 CMP + 2400 H+ + Lipoteichoic acid n24 linked unsubstituted | cytosol | - | - | -
PPTGS_BS: Peptidoglycan subunit synthesis | Undecaprenyl-diphospho-N-acetylmuramoyl-(N-acetylglucosamine)-L-ala-D-glu-meso-2,6-diaminopimeloyl-D-ala-D-ala -> H+ + Peptidoglycan subunit of Bacillus subtilis + Undecaprenyl diphosphate | cytosol | - | - | -
TECA1S45: Glycerol teichoic acid  n45   unlinked  unsubstituted | 45 CDPglycerol + UDP-N-acetyl-D-glucosamine + UDP-N-acetyl-D-mannosamine -> 45 CMP + Glycerol teichoic acid n45 unlinked unsubstituted + 46 H+ + UDP + UMP | cytosol | - | GJPKOK_01645 | -
TECA2S45: Glycerol teichoic acid  n45   unlinked  D ala substituted | 45 D-Alanine + 45 ATP + 45 CDPglycerol + 45 H2O + UDP-N-acetyl-D-glucosamine + UDP-N-acetyl-D-mannosamine -> 45 AMP + 45 CMP + Glycerol teichoic acid n45 unlinked D ala substituted + 91 H+ + 45 Diphosphate + UDP + UMP | cytosol | - | GJPKOK_01645 | -
TECA3S45: Glycerol teichoic acid  n45   unlinked  glucose substituted | 45 CDPglycerol + H2O + UDP-N-acetyl-D-glucosamine + UDP-N-acetyl-D-mannosamine + 45 UDPglucose -> 45 CMP + Glycerol teichoic acid n45 unlinked glucose substituted + 91 H+ + 46 UDP + UMP | cytosol | - | GJPKOK_01645 | -